blankName (QuantitativeBiology/ai-hackathon-humangem): Ascorbate and aldarate metabolism
Organism: Homo sapiens
15 reactions and 10 genes.

- hydroxide + monodehydroascorbate -> dehydroascorbic acid + H2O in the cytosol. MAR06393, no gene assigned. PMID 11160563.
- ascorbate + lipoic acid <-> dehydroascorbic acid + dihydrolipoate in the cytosol. MAR06394 (EC 1.8.5.-), no gene assigned. PMID 11160563.
- dehydroascorbic acid + H+ + NADPH -> ascorbate + NADP+ in the cytosol. MAR06396, encoded by GLRX2 or GLRX.
- ascorbate + 2 H+ + 2 O2- -> dehydroascorbic acid + 2 H2O2 in the cytosol. MAR08619, no gene assigned.
- dehydroascorbic acid + 2 GSH -> ascorbate + GSSG in the cytosol. glutathione:dehydroascorbate oxidoreductase, no gene assigned.
- dehydroascorbic acid + H2O -> 2,3-diketo-L-gulonate in the cytosol. L-Dehydroascorbate lactonohydrolase, no gene assigned.
- 2,3-diketo-L-gulonate + H2O -> CO2 + L-lyxonate in the cytosol. MAR08622, no gene assigned.
- 2,3-diketo-L-gulonate + H2O -> CO2 + L-xylonate in the cytosol. MAR08623, no gene assigned.
- 2,3-diketo-L-gulonate + H2O2 -> 2 H+ + oxalate + threonate in the cytosol. MAR08624, no gene assigned.
- 2,3-diketo-L-gulonate + H2O -> H+ + L-erythrulose + oxalate in the cytosol. MAR08625, no gene assigned.
- H2O + lipoyllysine <-> lipoic acid + lysine in the cytosol. MAR06405 (EC 3.1.1.13), encoded by LIPA or CEL. PMID 2502979.
- D-glucurono-6,3-lactone + H2O <-> glucuronate + H+ in the endoplasmic reticulum. MAR08345, no gene assigned.
- H2O + L-gulono-1,4-lactone <-> H+ + L-gulonate in the endoplasmic reticulum. L-Gulono-1,4-lactone lactonohydrolase, encoded by RGN.
- D-glucurono-6,3-lactone + H+ + NADPH <-> L-gulono-1,4-lactone + NADP+ in the cytosol. MAR08348, no gene assigned.
- D-glucurono-6,3-lactone + 2 H2O + NAD+ -> D-glucarate + 3 H+ + NADH in the cytosol. D-Glucuronolactone:NAD+ oxidoreductase (EC 1.2.1.3), encoded by ALDH3A2 or ALDH2 or ALDH1B1 or ALDH9A1 or ALDH7A1.